SRR9274988.asm1 (Gibbons-Lab/2021_microbiome_course_data): Butanoate metabolism
Organism: an organism or community that the file does not name
12 reactions and 8 genes.
The model file names no subsystems; reactions are grouped by the subsystem or pathway that their identifiers have in BiGG, VMH, KEGG or MetaCyc, so a group may be only a fragment of its pathway.

1. Alcohol dehydrogenase (butanol) NADP depnedent (ALCD4y), EC 1.1.1.-, 1.1.1.1, 1.1.1.188, 1.1.1.2, 1.1.1.21
   Butanol + Nicotinamide adenine dinucleotide phosphate => Butanal + H+ + Nicotinamide adenine dinucleotide phosphate - reduced  (cytosol)
   Genes: k141_44_43

2. Butanol synthase (BTS), EC 1.1.1.-
   Butanal + H+ + Nicotinamide adenine dinucleotide - reduced <=> 1-Butanol + Nicotinamide adenine dinucleotide  (cytosol)
   Genes: k141_44_43

3. Butanol synthase (NADPH) (BTS_nadph), EC 1.1.1.-, 1.1.1.1, 1.1.1.188, 1.1.1.2, 1.1.1.21
   Butanal + H+ + Nicotinamide adenine dinucleotide phosphate - reduced => 1-Butanol + Nicotinamide adenine dinucleotide phosphate  (cytosol)
   Genes: k141_44_43 or k141_90_25

4. 3-HYDROXYBUTYRATE-DEHYDROGENASE-RXN (BDH), EC 1.1.1.30
   (R)-3-Hydroxybutanoate + Nicotinamide adenine dinucleotide <=> Acetoacetate + H+ + Nicotinamide adenine dinucleotide - reduced  (cytosol)
   Genes: k141_36_17

5. BNOCA
   Butanoyl-CoA + H+ + Nicotinamide adenine dinucleotide phosphate - reduced => Butanal + Coenzyme A + Nicotinamide adenine dinucleotide phosphate  (cytosol)
   Genes: k141_44_43

6. Butyryl-coA reductase (NADH) (BTCOARx), EC 1.2.1.10, 1.2.1.57, 1.2.1.87
   Butanoyl-CoA + H+ + Nicotinamide adenine dinucleotide - reduced => Butanal + Coenzyme A + Nicotinamide adenine dinucleotide  (cytosol)
   Genes: k141_44_43

7. R R  butanediol dehydrogenase (BTDD_RR), EC 1.1.1.4
   R R 2 3 Butanediol + Nicotinamide adenine dinucleotide <=> R Acetoin + H+ + Nicotinamide adenine dinucleotide - reduced  (cytosol)
   Genes: k141_44_39

8. 3-Hydroxybutanoyl-CoA:NADP+ oxidoreductase (HBCO_nadp), EC 1.1.1.157, 1.1.1.35
   Acetoacetyl-CoA + H+ + Nicotinamide adenine dinucleotide phosphate - reduced <=> (S)-3-Hydroxybutanoyl-CoA + Nicotinamide adenine dinucleotide phosphate  (cytosol)
   Genes: k141_40_15

9. HCO3 equilibration reaction (HCO3E), EC 4.2.1.1
   CO2 + H2O <=> H+ + Bicarbonate  (cytosol)
   Genes: k141_39_11 (can also be spontaneous)

10. HMGL_2
   Hydroxymethylglutaryl CoA => Acetoacetate + Acetyl-CoA  (cytosol)
   Genes: k141_40_15

11. AAAN
   Acetaldehyde + Acetyl-CoA + H+ + Nicotinamide adenine dinucleotide - reduced <=> S-acetoin + Coenzyme A + Nicotinamide adenine dinucleotide  (cytosol)
   Genes: k141_21_13

12. Phosphate butyryltransferase (PBUTT), EC 2.3.1.19
   Butanoyl-CoA + Phosphate <=> Butanoyl phosphate + Coenzyme A  (cytosol)
   Genes: k141_78_69

Genes: k141_21_13, k141_44_43, k141_36_17, k141_44_39, k141_90_25, k141_40_15, k141_39_11, k141_78_69